Faecimonas_gallistercoris_corn_gapFilled_adapted (ParkinsonLab/Chicken_microbiome): mycolyl-arabinogalactan-peptidoglycan complex biosynthesis
Organism: an organism or community that the file does not name
4 reactions and 2 genes.

1. UDPglucose 4-epimerase (rxn00214_c0), EC 5.1.3.2
   UDP-glucose ⇌ UDP-galactose  (cytosol)
   Genes: k141_214_8800_9798

2. UDP-D-galactopyranose furanomutase (rxn00358_c0), EC 5.4.99.9
   UDP-galactose ⇌ UDP-D-galacto-1,4-furanose  (cytosol)
   Genes: k141_233_6756_7847

3. UDP-N-acetyl-D-glucosamine 4-epimerase (rxn00295_c0), EC 5.1.3.7
   UDP-N-acetylglucosamine ⇌ UDP-N-acetyl-D-galactosamine  (cytosol)
   Genes: k141_214_8800_9798

4. dTDPglucose 4-epimerase (rxn02138_c0), EC 5.1.3.2
   dTDPglucose ⇌ dTDP-galactose  (cytosol)
   Genes: k141_214_8800_9798